# Cardiolipin Biosynthesis CL(11:0/19:0/22:0/25:0) (SMP0185410)

Organism: Homo sapiens
Category: Metabolite Pathway / Metabolic

## Summary
Cardiolipin (CL) is an important component of the inner mitochondrial membrane where it constitutes about 20% of the total lipid composition. It is essential for the optimal function of numerous enzymes that are involved in mitochondrial energy metabolism (Wikipedia). Cardiolipin biosynthesis occurs mainly in the mitochondria, but there also exists an alternative synthesis route for CDP-diacylglycerol that takes place in the endoplasmic reticulum. This second route may supplement this pathway. All membrane-localized enzymes are coloured dark green in the image. First, dihydroxyacetone phosphate (or glycerone phosphate) from glycolysis is used by the cytosolic enzyme glycerol-3-phosphate dehydrogenase [NAD(+)] to synthesize sn-glycerol 3-phosphate. Second, the mitochondrial outer membrane enzyme glycerol-3-phosphate acyltransferase esterifies an acyl-group to the sn-1 position of sn-glycerol 3-phosphate to form 1-acyl-sn-glycerol 3-phosphate (lysophosphatidic acid or LPA). Third, the enzyme 1-acyl-sn-glycerol-3-phosphate acyltransferase converts LPA into phosphatidic acid (PA or 1,2-diacyl-sn-glycerol 3-phosphate) by esterifying an acyl-group to the sn-2 position of the glycerol backbone. PA is then transferred to the inner mitochondrial membrane to continue cardiolipin synthesis. Fourth, magnesium-dependent phosphatidate cytidylyltransferase catalyzes the conversion of PA into CDP-diacylglycerol. Fifth, CDP-diacylglycerol--glycerol-3-phosphate 3-phosphatidyltransferase synthesizes phosphatidylglycerophosphate (PGP). Sixth, phosphatidylglycerophosphatase and protein-tyrosine phosphatase dephosphorylates PGP to form phosphatidylglycerol (PG). Last, cardiolipin synthase catalyzes the synthesis of cardiolipin by transferring a phosphatidyl group from a second CDP-diacylglycerol to PG. It requires a divalent metal cation cofactor.

## Proteins
Glycerol-3-phosphate dehydrogenase [NAD(+)], cytoplasmic (GPD1, P21695); 1-Acyl-sn-glycerol-3-phosphate acyltransferase epsilon (AGPAT5, Q9NUQ2); Phosphatidate cytidylyltransferase 2 (CDS2, O95674); CDP-diacylglycerol--glycerol-3-phosphate 3-phosphatidyltransferase, mitochondrial (PGS1, Q32NB8); Phosphatidylglycerophosphatase and protein-tyrosine phosphatase 1 (PTPMT1, Q8WUK0); Cardiolipin synthase (CRLS1, Q9UJA2); Glycerol-3-phosphate acyltransferase

## Genes in the diagram
GPAM

## Metabolites
CDP-DG(22:0/25:0); Coenzyme A; Cytidine monophosphate; Cytidine triphosphate; Dihydroxyacetone phosphate; Glycerol 3-phosphate; Hydrogen Ion; NAD; NADH; Nonadecanoyl-CoA; PG(16:0/16:0); Phosphate; Pyrophosphate; Undecanoyl-CoA; Water

## Reactions among these elements
1. Dihydroxyacetone phosphate + NADH => Glycerol 3-phosphate + NAD; catalysed by Glycerol-3-phosphate dehydrogenase [NAD(+)], cytoplasmic (GPD1)

## References
PMID 16678169, PMID 21173190, PMID 22409430, PMID 16460752, PMID 24549054, PMID 7772607, PMID 14702039, PMID 17974005